Path2Models BMID000000141086: Nitrogen metabolism
Organism: Thermoanaerobacter pseudethanolicus (strain ATCC 33223 / 39E)
11 reactions and 22 genes.
The model assigns no subsystems; reactions are grouped by the KEGG pathway of their KEGG reaction, so a group may be only a fragment of its pathway. Arrows are two-way because the pipeline did not curate directions.

1. L-Glutamate:ammonia ligase (ADP-forming) (MNXR32767_i), EC 6.3.1.2
   H(+) + L-glutamine zwitterion + ADP + phosphate <-> NH4(+) + ATP + L-glutamate  (intracellular)
   Genes: Teth39_1496 or Teth39_1666 or MetaCyc_GH4W_1708_MONOMER or MetaCyc_GH4W_1537_MONOMER
   KEGG R00253

2. L-Glutamate:NADP+ oxidoreductase (transaminating) (MNXR31609_i), EC 1.4.1.13
   H(+) + 2-oxoglutarate + L-glutamine zwitterion + NADPH <-> NADP(+) + 2 L-glutamate  (intracellular)
   Genes: Teth39_0216 or Teth39_1730 or Teth39_1154 or Teth39_1184 or Teth39_1423 or Teth39_1774 or MetaCyc_GH4W_219_MONOMER or MetaCyc_GH4W_1699_MONOMER or MetaCyc_GH4W_1781_MONOMER or MetaCyc_GH4W_1702_MONOMER
   KEGG R00114

3. L-glutamate:NAD+ oxidoreductase (transaminating) (MNXR31608_i), EC 1.4.1.14
   H(+) + NADH(2-) + 2-oxoglutarate + L-glutamine zwitterion <-> NAD(+) + 2 L-glutamate  (intracellular)
   Genes: Teth39_0216 or Teth39_1730 or Teth39_1154 or Teth39_1184 or Teth39_1423 or Teth39_1774 or MetaCyc_GH4W_219_MONOMER or MetaCyc_GH4W_1699_MONOMER or MetaCyc_GH4W_1781_MONOMER
   KEGG R00093

4. L-glutamate:NAD+ oxidoreductase (deaminating) (MNXR32818_i), EC 1.4.1.2, 1.4.1.3, 1.4.1.4
   H2O + NAD(+) + L-glutamate <-> H(+) + NADH(2-) + NH4(+) + 2-oxoglutarate  (intracellular)
   Genes: Teth39_1154 or Teth39_0216 or Teth39_1184 or Teth39_1730 or MetaCyc_GH4W_1188_MONOMER
   KEGG R00243

5. L-Glutamate:NADP+ oxidoreductase (deaminating) (MNXR33333_i), EC 1.4.1.13, 1.4.1.2, 1.4.1.3, 1.4.1.4
   H2O + NADP(+) + L-glutamate <-> H(+) + NH4(+) + 2-oxoglutarate + NADPH  (intracellular)
   Genes: Teth39_0216 or Teth39_1154 or Teth39_1184 or Teth39_1730 or MetaCyc_GH4W_219_MONOMER or MetaCyc_GH4W_1699_MONOMER or MetaCyc_GH4W_1781_MONOMER or MetaCyc_GH4W_1702_MONOMER
   KEGG R00248

6. L-glutamate:ferredoxin oxidoreductase (transaminating) (MNXR35431_i), EC 1.4.7.1
   2 H(+) + 2 reduced ferredoxin + 2-oxoglutarate + L-glutamine zwitterion <-> 2 oxidized ferredoxin + 2 L-glutamate  (intracellular)
   Genes: MetaCyc_GH4W_219_MONOMER or MetaCyc_GH4W_1699_MONOMER or MetaCyc_GH4W_1780_MONOMER or MetaCyc_GH4W_1781_MONOMER
   KEGG R00021

7. Carbon-dioxide:ammonia ligase (ADP-forming,carbamate-phosphorylating) (MNXR6370_i), EC 6.3.4.16
   3 H(+) + carbamoyl phosphate(2-) + 2 ADP + phosphate <-> CO(2) + NH4(+) + H2O + 2 ATP  (intracellular)
   Genes: Teth39_1747 or MetaCyc_GH4W_230_MONOMER or MetaCyc_GH4W_231_MONOMER
   KEGG R00149

8. carbonate hydro-lyase (carbon-dioxide-forming) (MNXR2856_i), EC 1.6.5.4, 4.2.1.1
   H(+) + bicarbonate <-> CO(2) + H2O  (intracellular)
   Genes: MetaCyc_GH4W_1056_MONOMER
   KEGG R00132, R10092

9. Formamide amidohydrolase (MNXR2273_i), EC 3.5.1.49
   formamide + H2O <-> NH4(+) + formate  (intracellular)
   Genes: MetaCyc_GH4W_639_MONOMER
   KEGG R00524

10. ammonia:NAD+ oxidoreductase (MNXR7368_i), EC 1.7.1.10, 1.7.99.1
   2 H(+) + NADH(2-) + hydroxylamine <-> NH4(+) + H2O + NAD(+)  (intracellular)
   Genes: MetaCyc_GH4W_500_MONOMER
   KEGG R00143

11. ATP:carbamate phosphotransferase (MNXR5992_i), EC 2.7.2.2, 6.3.4.16
   ATP + carbamate <-> carbamoyl phosphate(2-) + ADP  (intracellular)
   Genes: Teth39_1747
   KEGG R01395

Genes: Teth39_0216, Teth39_1730, Teth39_1154, Teth39_1184, Teth39_1423, Teth39_1774, MetaCyc_GH4W_219_MONOMER, MetaCyc_GH4W_1699_MONOMER, MetaCyc_GH4W_1781_MONOMER, MetaCyc_GH4W_1702_MONOMER, MetaCyc_GH4W_1188_MONOMER, Teth39_1496, Teth39_1666, MetaCyc_GH4W_1708_MONOMER, MetaCyc_GH4W_1537_MONOMER, Teth39_1747, MetaCyc_GH4W_230_MONOMER, MetaCyc_GH4W_231_MONOMER, MetaCyc_GH4W_1056_MONOMER, MetaCyc_GH4W_639_MONOMER, MetaCyc_GH4W_500_MONOMER, MetaCyc_GH4W_1780_MONOMER